model_aferrooxidans_v4_clone (jcapels/boimmg): genome-scale metabolic model of an organism or community that the file does not name
File model.xml in the GitHub repository jcapels/boimmg.

The model has 739 reactions, 1057 metabolites and 328 genes. Metabolites by compartment: inside 1050, outside 7.

Subsystems (reactions, genes):
- Metabolic pathways: 367, 230
- Biosynthesis of secondary metabolites: 148, 113
- Spontaneous: 123, 1
- Microbial metabolism in diverse environments: 117, 88
- Biosynthesis of antibiotics: 105, 94
- Reactions with no subsystem: 97, 104
- Biosynthesis of amino acids: 63, 61
- Fatty acid metabolism: 51, 20
- Carbon metabolism: 46, 57
- Fatty acid biosynthesis: 28, 13
- Purine metabolism: 27, 18
- 2-Oxocarboxylic acid metabolism: 24, 17
- Fatty acid degradation: 23, 11
- Fatty acid elongation: 21, 7
- Porphyrin and chlorophyll metabolism: 21, 15
- Valine, leucine and isoleucine biosynthesis: 17, 12
- Glycine, serine and threonine metabolism: 17, 18
- Arginine and proline metabolism: 17, 7
- Amino sugar and nucleotide sugar metabolism: 17, 14
- Pyrimidine metabolism: 16, 7
- Valine, leucine and isoleucine degradation: 15, 13
- Phenylalanine, tyrosine and tryptophan biosynthesis: 15, 13
- Ubiquinone and other terpenoid-quinone biosynthesis: 15, 10
- Glycolysis / Gluconeogenesis: 14, 18
- Pyruvate metabolism: 14, 22
- Alanine, aspartate and glutamate metabolism: 13, 17
- Propanoate metabolism: 12, 19
- Carbon fixation pathways in prokaryotes: 12, 18
- Peptidoglycan biosynthesis: 12, 9
- Carbon fixation in photosynthetic organisms: 12, 12
- Betalain biosynthesis: 12, 0
- Histidine metabolism: 11, 11
- alpha-Linolenic acid metabolism: 11, 7
- Aminoacyl-tRNA biosynthesis: 11, 11
- Methane metabolism: 10, 11
- Butanoate metabolism: 10, 17
- Nicotinate and nicotinamide metabolism: 10, 5
- Cysteine and methionine metabolism: 10, 8
- Folate biosynthesis: 10, 6
- Chlorocyclohexane and chlorobenzene degradation: 10, 2
- Thiamine metabolism: 10, 10
- Benzoate degradation: 9, 13
- Phenazine biosynthesis: 9, 1
- Metabolism of xenobiotics by cytochrome P450: 9, 1
- Isoquinoline alkaloid biosynthesis: 8, 2
- One carbon pool by folate: 8, 4
- Glyoxylate and dicarboxylate metabolism: 8, 17
- Pantothenate and CoA biosynthesis: 8, 10
- Transporters pathway: 8, 7
- Fructose and mannose metabolism: 8, 7
- Drains pathway: 7, 0
- Arginine biosynthesis: 7, 13
- Indole alkaloid biosynthesis: 7, 0
- Lysine biosynthesis: 7, 5
- Tyrosine metabolism: 7, 5
- Pentose phosphate pathway: 7, 7
- Phenylalanine metabolism: 6, 12
- Steroid hormone biosynthesis: 6, 1
- Inositol phosphate metabolism: 6, 5
- Glutathione metabolism: 6, 7
- Starch and sucrose metabolism: 6, 4
- Chloroalkane and chloroalkene degradation: 6, 1
- Terpenoid backbone biosynthesis: 6, 7
- Lysine degradation: 6, 12
- Degradation of aromatic compounds: 6, 6
- Streptomycin biosynthesis: 6, 7
- Tryptophan metabolism: 6, 11
- Selenocompound metabolism: 5, 2
- Biomass Pathway: 5, 0
- Geraniol degradation: 5, 7
- Sulfur metabolism: 5, 7
- Steroid degradation: 5, 1
- Drug metabolism - other enzymes: 5, 4
- beta-Alanine metabolism: 5, 6
- Biotin metabolism: 5, 6
- Limonene and pinene degradation: 5, 4
- D-Glutamine and D-glutamate metabolism: 5, 9
- Ascorbate and aldarate metabolism: 5, 1
- Riboflavin metabolism: 5, 3
- Glycerolipid metabolism: 5, 6
- Drug metabolism - cytochrome P450: 5, 1
- Glycerophospholipid metabolism: 5, 5
- Citrate cycle (TCA cycle): 4, 9
- Taurine and hypotaurine metabolism: 4, 3
- Nitrogen metabolism: 4, 4
- Cyanoamino acid metabolism: 4, 1
- Aminobenzoate degradation: 4, 5
- Biosynthesis of type II polyketide products: 4, 2
- Galactose metabolism: 4, 4
- Caprolactam degradation: 3, 6
- Vitamin B6 metabolism: 3, 3
- C5-Branched dibasic acid metabolism: 3, 6
- Biosynthesis of secondary metabolites - unclassified: 3, 2
- Retinol metabolism: 3, 1
- Polyketide sugar unit biosynthesis: 3, 3
- Glucosinolate biosynthesis: 3, 1
- Toluene degradation: 3, 2
- Carotenoid biosynthesis: 3, 1
- Phosphonate and phosphinate metabolism: 2, 1
- Carbapenem biosynthesis: 2, 2
- Naphthalene degradation: 2, 1
- Fluorobenzoate degradation: 2, 1
- Monobactam biosynthesis: 2, 1
- Acarbose and validamycin biosynthesis: 2, 2
- Tropane, piperidine and pyridine alkaloid biosynthesis: 2, 2
- Biosynthesis of unsaturated fatty acids: 2, 2
- Pentose and glucuronate interconversions: 2, 2
- Synthesis and degradation of ketone bodies: 2, 4
- Aflatoxin biosynthesis: 1, 2
- Monoterpenoid biosynthesis: 1, 0
- Non enzymatic: 1, 0
- Ethylbenzene degradation: 1, 2
- Xylene degradation: 1, 1
- Dioxin degradation: 1, 1
- Benzoxazinoid biosynthesis: 1, 2
- Insect hormone biosynthesis: 1, 1
- Nitrotoluene degradation: 1, 0
- D-Alanine metabolism: 1, 1
- Penicillin and cephalosporin biosynthesis: 1, 1
- Biosynthesis of vancomycin group antibiotics: 1, 1
- Phenylpropanoid biosynthesis: 1, 0
- Biosynthesis of siderophore group nonribosomal peptides: 1, 1
- Novobiocin biosynthesis: 1, 2
- Neomycin, kanamycin and gentamicin biosynthesis: 1, 1